Pathway: Biosynthesis of cofactors - Streptantibioticus cattleyicolor NRRL 8057 = DSM 46488 (part 2 of 2)
KEGG pathway sct01240
Organism: Streptantibioticus cattleyicolor NRRL 8057 = DSM 46488 (Prokaryotes > Bacteria > Actinomycetota > Streptantibioticus)
The steps and any description are KEGG's general ones. This genome's genes are matched to them by orthology.

[Riboflavin biosynthesis, plants and bacteria, GTP => riboflavin/FMN/FAD (module M00125, partly present)]
Step 3: 5-Amino-6-(5'-phosphoribosylamino)uracil => 5-Amino-6-(5'-phospho-D-ribitylamino)uracil. 5-Amino-6-(5'-phospho-D-ribitylamino)uracil + NADP+ <=> 5-Amino-6-(5'-phosphoribosylamino)uracil + NADPH + H+ (R03458, EC 1.1.1.193). Catalysed by diaminohydroxyphosphoribosylaminopyrimidine deaminase / 5-amino-6-(5-phosphoribosylamino)uracil reductase: ribD.
Step 4: 5-Amino-6-(5'-phospho-D-ribitylamino)uracil => 5-Amino-6-(1-D-ribitylamino)uracil. Reaction R07280. No gene is listed for this step.
Step 5: New starting compound: D-Ribulose 5-phosphate => L-3,4-Dihydroxybutan-2-one 4-phosphate. D-Ribulose 5-phosphate <=> L-3,4-Dihydroxybutan-2-one 4-phosphate + Formate (R07281, EC 4.1.99.12). Catalysed by 3,4-dihydroxy 2-butanone 4-phosphate synthase / GTP cyclohydrolase II: ribAB.
Step 6: 5-Amino-6-(1-D-ribitylamino)uracil + L-3,4-Dihydroxybutan-2-one 4-phosphate => 6,7-Dimethyl-8-(D-ribityl)lumazine. 5-Amino-6-(1-D-ribitylamino)uracil + L-3,4-Dihydroxybutan-2-one 4-phosphate <=> 6,7-Dimethyl-8-(D-ribityl)lumazine + 2 H2O + Orthophosphate (R04457, EC 2.5.1.78). Catalysed by 6,7-dimethyl-8-ribityllumazine synthase: ribH (SCAT_5374).
Step 7: 6,7-Dimethyl-8-(D-ribityl)lumazine => Riboflavin. 2 6,7-Dimethyl-8-(D-ribityl)lumazine <=> Riboflavin + 5-Amino-6-(1-D-ribitylamino)uracil (R00066, EC 2.5.1.9). Catalysed by riboflavin synthase: ribE (SCAT_5371).
Step 8: Riboflavin => FMN. ATP + Riboflavin <=> ADP + FMN (R00549, EC 2.7.1.26). Catalysed by riboflavin kinase / FMN adenylyltransferase: ribF (SCAT_4492).
Step 9: FMN => FAD. ATP + FMN <=> Diphosphate + FAD (R00161, EC 2.7.7.2). Catalysed by riboflavin kinase / FMN adenylyltransferase: ribF.

[Thiamine biosynthesis, prokaryotes, AIR (+ DXP/glycine) => TMP/TPP (module M00895, partly present)]
Step 1: Sulfur-carrier protein => Adenylyl-[sulfur-carrier protein]. Reaction R07459. No gene is listed for this step.
Step 2: Adenylyl-[sulfur-carrier protein] => Thiocarboxy-[sulfur-carrier protein]. [Enzyme]-S-sulfanylcysteine + Adenylyl-[sulfur-carrier protein] + Reduced acceptor <=> AMP + Thiocarboxy-[sulfur-carrier protein] + [Enzyme]-cysteine + Acceptor (R07461, EC 2.8.1.4). Catalysed by tRNA uracil 4-sulfurtransferase: thiI (SCAT_p0557).
Step 3: New starting compound: Glycine => Iminoglycine. Glycine + Oxygen <=> Iminoglycine + Hydrogen peroxide (R07463, EC 1.4.3.19). Catalysed by glycine oxidase: SCAT_1229.
Step 4: 1-Deoxy-D-xylulose 5-phosphate + Iminoglycine + Thiocarboxy-[sulfur-carrier protein] => 2-[(2R,5Z)-2-Carboxy-4-methylthiazol-5(2H)-ylidene]ethyl phosphate. 1-Deoxy-D-xylulose 5-phosphate + Iminoglycine + Thiocarboxy-[sulfur-carrier protein] <=> 2-[(2R,5Z)-2-Carboxy-4-methylthiazol-5(2H)-ylidene]ethyl phosphate + Sulfur-carrier protein + 2 H2O (R10247, EC 2.8.1.10). Catalysed by thiazole synthase: thiG (SCAT_1231).
Step 5: 2-[(2R,5Z)-2-Carboxy-4-methylthiazol-5(2H)-ylidene]ethyl phosphate => 2-(2-Carboxy-4-methylthiazol-5-yl)ethyl phosphate. Reaction R09977. No gene is listed for this step.
Step 6: New starting compound: Aminoimidazole ribotide => 4-Amino-2-methyl-5-(phosphooxymethyl)pyrimidine. Aminoimidazole ribotide + S-Adenosyl-L-methionine <=> 4-Amino-2-methyl-5-(phosphooxymethyl)pyrimidine + 5'-Deoxyadenosine + L-Methionine + Formate + CO (R03472, EC 4.1.99.17). Catalysed by phosphomethylpyrimidine synthase: thiC (SCAT_3180).
Step 7: 4-Amino-2-methyl-5-(phosphooxymethyl)pyrimidine => 4-Amino-5-hydroxymethyl-2-methylpyrimidine diphosphate. ATP + 4-Amino-2-methyl-5-(phosphooxymethyl)pyrimidine <=> ADP + 4-Amino-5-hydroxymethyl-2-methylpyrimidine diphosphate (R04509, EC 2.7.4.7). Catalysed by hydroxymethylpyrimidine/phosphomethylpyrimidine kinase: thiD (SCAT_4398).
Step 8: 4-Amino-5-hydroxymethyl-2-methylpyrimidine diphosphate + 2-(2-Carboxy-4-methylthiazol-5-yl)ethyl phosphate => Thiamin monophosphate. 4-Amino-5-hydroxymethyl-2-methylpyrimidine diphosphate + 2-(2-Carboxy-4-methylthiazol-5-yl)ethyl phosphate <=> Thiamin monophosphate + Diphosphate + CO2 (R10712, EC 2.5.1.3). Catalysed by thiamine-phosphate pyrophosphorylase: thiE (SCAT_1226).
Step 9: Thiamin monophosphate => Thiamin diphosphate. ATP + Thiamin monophosphate <=> ADP + Thiamin diphosphate (R00617, EC 2.7.4.16). Catalysed by thiamine-monophosphate kinase: thiL (SCAT_4397).

[De novo pyrimidine biosynthesis, glutamine (+ PRPP) => UMP (module M00051, partly present)]
Step 1: L-Glutamine => Carbamoyl phosphate. 2 ATP + L-Glutamine + HCO3- + H2O <=> 2 ADP + Orthophosphate + L-Glutamate + Carbamoyl phosphate (R00575, EC 6.3.5.5). Catalysed by carbamoyl-phosphate synthase large subunit: pyrAB (SCAT_5341); carbamoyl-phosphate synthase small subunit: pyrAA (SCAT_5340).
Step 2: Carbamoyl phosphate => N-Carbamoyl-L-aspartate. Carbamoyl phosphate + L-Aspartate <=> Orthophosphate + N-Carbamoyl-L-aspartate (R01397, EC 2.1.3.2). Catalysed by aspartate carbamoyltransferase catalytic subunit: pyrB (SCAT_5337).
Step 3: N-Carbamoyl-L-aspartate => (S)-Dihydroorotate. (S)-Dihydroorotate + H2O <=> N-Carbamoyl-L-aspartate (R01993, EC 3.5.2.3). Catalysed by dihydroorotase: pyrC (SCAT_5338).
Step 4: (S)-Dihydroorotate => Orotate. (S)-Dihydroorotate + Quinone <=> Orotate + Hydroquinone (R01868, EC 1.3.5.2). Catalysed by dihydroorotate dehydrogenase: pyrD (SCAT_5342).
Step 5: Orotate + 5-Phospho-alpha-D-ribose 1-diphosphate => Orotidine 5'-phosphate. Orotidine 5'-phosphate + Diphosphate <=> Orotate + 5-Phospho-alpha-D-ribose 1-diphosphate (R01870, EC 2.4.2.10). Catalysed by orotate phosphoribosyltransferase: pyrE (SCAT_3322).
Step 6: Orotidine 5'-phosphate => UMP. Orotidine 5'-phosphate <=> UMP + CO2 (R00965, EC 4.1.1.23). Catalysed by orotidine-5'-phosphate decarboxylase: pyrF (SCAT_5343).

[NAD biosynthesis, tryptophan => quinolinate => NAD (module M00912, partly present)]
Step 1: L-Tryptophan => L-Formylkynurenine. L-Tryptophan + Oxygen <=> L-Formylkynurenine (R00678, EC 1.13.11.11). Catalysed by tryptophan 2,3-dioxygenase: kynA (SCAT_3325).
Step 2: L-Formylkynurenine => L-Kynurenine. Reaction R01959. No gene is listed for this step.
Step 3: L-Kynurenine => 3-Hydroxy-L-kynurenine. Reaction R01960. No gene is listed for this step.
Step 4: 3-Hydroxy-L-kynurenine => 3-Hydroxyanthranilate. 3-Hydroxy-L-kynurenine + H2O <=> 3-Hydroxyanthranilate + L-Alanine (R02668, EC 3.7.1.3). Catalysed by kynureninase: kynU (SCAT_3326).
Step 5: 3-Hydroxyanthranilate => 2-Amino-3-carboxymuconate semialdehyde. Reaction R02665. No gene is listed for this step.
Step 6: 2-Amino-3-carboxymuconate semialdehyde => Quinolinate. Quinolinate + H2O <=> 2-Amino-3-carboxymuconate semialdehyde (R04293). Non-enzymatic.
Step 7: Quinolinate => Nicotinate D-ribonucleotide. Reaction R03348 (SCAT_2627), as in step 3 of module M00115.
Step 8: Nicotinate D-ribonucleotide => Deamino-NAD+. Reaction R03005 (nadD), as in step 4 of module M00115.
Step 9: Deamino-NAD+ => NAD+. Reaction R00189 (nadE), as in step 5 of module M00115. Alternatively: Reaction R00257 (nadE), as in step 5 of module M00115.

[Pantothenate biosynthesis, valine/L-aspartate => pantothenate (module M00119, partly present)]
Step 1: L-Valine <=> 3-Methyl-2-oxobutanoic acid. L-Valine + 2-Oxoglutarate <=> 3-Methyl-2-oxobutanoic acid + L-Glutamate (R01214, EC 2.6.1.42). Catalysed by branched-chain amino acid aminotransferase: SCAT_2698, ilvE (SCAT_4355), pabC (SCAT_5281).
Step 2: 3-Methyl-2-oxobutanoic acid => 2-Dehydropantoate. 5,10-Methylenetetrahydrofolate + 3-Methyl-2-oxobutanoic acid + H2O <=> Tetrahydrofolate + 2-Dehydropantoate (R01226, EC 2.1.2.11). Catalysed by 3-methyl-2-oxobutanoate hydroxymethyltransferase: panB (SCAT_1347).
Step 3: 2-Dehydropantoate => (R)-Pantoate. Reaction R02472. No gene is listed for this step.
Step 4: New starting compound: L-Aspartate => beta-Alanine. L-Aspartate <=> beta-Alanine + CO2 (R00489, EC 4.1.1.11). Catalysed by aspartate 1-decarboxylase: panD (SCAT_p0659).
Step 5: (R)-Pantoate + beta-Alanine => Pantothenate. ATP + (R)-Pantoate + beta-Alanine <=> AMP + Diphosphate + Pantothenate (R02473, EC 6.3.2.1). Catalysed by pantoate--beta-alanine ligase: panC (SCAT_2629).

[Molybdenum cofactor biosynthesis, GTP => molybdenum cofactor (module M00880, partly present)]
Step 1: GTP => (8S)-3',8-Cyclo-7,8-dihydroguanosine 5'-triphosphate. GTP + S-Adenosyl-L-methionine + Reduced acceptor <=> (8S)-3',8-Cyclo-7,8-dihydroguanosine 5'-triphosphate + 5'-Deoxyadenosine + L-Methionine + Acceptor (R09394, EC 4.1.99.22). Catalysed by GTP 3',8-cyclase: moaA (SCAT_1021), SCAT_2911, SCAT_2913.
Step 2: (8S)-3',8-Cyclo-7,8-dihydroguanosine 5'-triphosphate => Precursor Z. (8S)-3',8-Cyclo-7,8-dihydroguanosine 5'-triphosphate + H2O <=> Precursor Z + Diphosphate (R11372, EC 4.6.1.17). Catalysed by cyclic pyranopterin monophosphate synthase: moaC (SCAT_2193).
Step 3: Precursor Z => Molybdopterin. Precursor Z + 2 Thiocarboxy-[sulfur-carrier protein] <=> Molybdopterin + 2 Sulfur-carrier protein (R09395, EC 2.8.1.12). Catalysed by molybdopterin synthase catalytic subunit: moaE (SCAT_4062).
Step 4: Molybdopterin => Adenylated molybdopterin. Reaction R09726. No gene is listed for this step.
Step 5: Adenylated molybdopterin => Molybdoenzyme molybdenum cofactor. Adenylated molybdopterin + Molybdate <=> Molybdoenzyme molybdenum cofactor + AMP + H2O (R09735, EC 2.10.1.1). Catalysed by molybdopterin molybdotransferase: moaE (SCAT_2194), SCAT_3057.

[C1-unit interconversion, prokaryotes (module M00140, partly present)]
Step 1: Tetrahydrofolate => 5,10-Methylenetetrahydrofolate. 5,10-Methylenetetrahydrofolate + Glycine + H2O <=> Tetrahydrofolate + L-Serine (R00945, EC 2.1.2.1). Catalysed by glycine hydroxymethyltransferase: glyA (SCAT_3753), glyA (SCAT_4186), glyA (SCAT_4302).
Step 2: 5,10-Methylenetetrahydrofolate <=> 5,10-Methenyltetrahydrofolate. 5,10-Methylenetetrahydrofolate + NADP+ <=> 5,10-Methenyltetrahydrofolate + NADPH (R01220, EC 1.5.1.5). Catalysed by methylenetetrahydrofolate dehydrogenase (NADP+) / methenyltetrahydrofolate cyclohydrolase: folD (SCAT_3710), folD (SCAT_5664).
Step 3: 5,10-Methenyltetrahydrofolate <=> 10-Formyltetrahydrofolate. 5,10-Methenyltetrahydrofolate + H2O <=> 10-Formyltetrahydrofolate + H+ (R01655, EC 3.5.4.9). Catalysed by methylenetetrahydrofolate dehydrogenase (NADP+) / methenyltetrahydrofolate cyclohydrolase: folD; methenyltetrahydrofolate cyclohydrolase: SCAT_5665.
Step 4: 10-Formyltetrahydrofolate => Tetrahydrofolate. Reaction R00943. No gene is listed for this step.

[Further reactions]
  Malonyl-[acp] methyl ester => 3-Ketoglutaryl-[acp] methyl ester. Malonyl-[acp] methyl ester + Malonyl-[acyl-carrier protein] <=> 3-Ketoglutaryl-[acp] methyl ester + CO2 + Acyl-carrier protein (R10115, EC 2.3.1.179). Catalysed by 3-oxoacyl-[acyl-carrier-protein] synthase II: fabF (SCAT_1494), kasA (SCAT_5757), fabF (SCAT_p1302).
  3-Ketoglutaryl-[acp] methyl ester => 3-Hydroxyglutaryl-[acp] methyl ester. 3-Ketoglutaryl-[acp] methyl ester + NADPH + H+ <=> 3-Hydroxyglutaryl-[acp] methyl ester + NADP+ (R10116, EC 1.1.1.100). Catalysed by 3-oxoacyl-[acyl-carrier protein] reductase: SCAT_0157, fabG (SCAT_0682), fabG (SCAT_1016), SCAT_1031, SCAT_3466, yjgI (SCAT_p0601), SCAT_p1089, SCAT_p1306, SCAT_p1459.
  Glutaryl-[acp] methyl ester => 3-Ketopimeloyl-[acp] methyl ester. Glutaryl-[acp] methyl ester + Malonyl-[acyl-carrier protein] <=> 3-Ketopimeloyl-[acp] methyl ester + CO2 + Acyl-carrier protein (R10119, EC 2.3.1.179). Catalysed by 3-oxoacyl-[acyl-carrier-protein] synthase II: fabF, kasA.
  3-Ketopimeloyl-[acp] methyl ester => 3-Hydroxypimeloyl-[acp] methyl ester. 3-Ketopimeloyl-[acp] methyl ester + NADPH + H+ <=> 3-Hydroxypimeloyl-[acp] methyl ester + NADP+ (R10120, EC 1.1.1.100). Catalysed by 3-oxoacyl-[acyl-carrier protein] reductase: SCAT_0157, fabG, SCAT_1031, SCAT_3466, yjgI, SCAT_p1089, SCAT_p1306, SCAT_p1459.
  Demethylmenaquinol => Menaquinol. Demethylmenaquinol + S-Adenosyl-L-methionine <=> Menaquinol + S-Adenosyl-L-homocysteine (R09736, EC 2.1.1.163). Catalysed by demethylmenaquinone methyltransferase / 2-methoxy-6-polyprenyl-1,4-benzoquinol methylase: ubiE (SCAT_3476).
  4-Hydroxybenzoate + all-trans-Polyprenyl diphosphate => 4-Hydroxy-3-polyprenylbenzoate. all-trans-Polyprenyl diphosphate + 4-Hydroxybenzoate <=> 4-Hydroxy-3-polyprenylbenzoate + Diphosphate (R05000, EC 2.5.1.39). Catalysed by 4-hydroxybenzoate polyprenyltransferase: SCAT_3450.
  4-Hydroxy-3-polyprenylbenzoate => 2-Polyprenylphenol. 2-Polyprenylphenol + CO2 <=> 4-Hydroxy-3-polyprenylbenzoate (R04985, EC 4.1.1.98). Catalysed by 4-hydroxy-3-polyprenylbenzoate decarboxylase: SCAT_3449; flavin prenyltransferase: SCAT_3451.
  2-Methoxy-6-all-trans-polyprenyl-1,4-benzoquinol => 5-Methoxy-2-methyl-3-(all-trans-polyprenyl)benzene-1,4-diol. S-Adenosyl-L-methionine + 2-Methoxy-6-all-trans-polyprenyl-1,4-benzoquinol <=> S-Adenosyl-L-homocysteine + 5-Methoxy-2-methyl-3-(all-trans-polyprenyl)benzene-1,4-diol (R09737, EC 2.1.1.201). Catalysed by demethylmenaquinone methyltransferase / 2-methoxy-6-polyprenyl-1,4-benzoquinol methylase: ubiE.
  D-Fructose 6-phosphate => D-Mannose 6-phosphate. D-Mannose 6-phosphate <=> D-Fructose 6-phosphate (R00772, EC 5.3.1.8). Catalysed by mannose-6-phosphate isomerase: manA (SCAT_2033).
  D-Mannose 1-phosphate => GDP-mannose. GTP + D-Mannose 1-phosphate <=> Diphosphate + GDP-mannose (R00885, EC 2.7.7.13). Catalysed by mannose-1-phosphate guanylyltransferase: SCAT_4242.
  7,8-Dihydroneopterin => 6-(Hydroxymethyl)-7,8-dihydropterin. 7,8-Dihydroneopterin <=> Glycolaldehyde + 6-(Hydroxymethyl)-7,8-dihydropterin (R03504, EC 4.1.2.25). Catalysed by 7,8-dihydroneopterin aldolase/epimerase/oxygenase: folB (SCAT_2647).
  6-(Hydroxymethyl)-7,8-dihydropterin => Dihydropteroate. 6-(Hydroxymethyl)-7,8-dihydropterin + 4-Aminobenzoate <=> Dihydropteroate + H2O (R03066, EC 2.5.1.15). Catalysed by dihydropteroate synthase: sul (SCAT_2649).
  6-Hydroxymethyl-7,8-dihydropterin diphosphate => Dihydropteroate. 6-Hydroxymethyl-7,8-dihydropterin diphosphate + 4-Aminobenzoate <=> Diphosphate + Dihydropteroate (R03067, EC 2.5.1.15). Catalysed by dihydropteroate synthase: sul.
  Dihydropteroate => Dihydrofolate. ATP + Dihydropteroate + L-Glutamate <=> ADP + Orthophosphate + Dihydrofolate (R02237, EC 6.3.2.12, 6.3.2.17). Catalysed by dihydrofolate synthase / folylpolyglutamate synthase: SCAT_1736.
  D-Glucose 1-phosphate => UDP-glucose. UTP + D-Glucose 1-phosphate <=> Diphosphate + UDP-glucose (R00289, EC 2.7.7.9). Catalysed by UTP--glucose-1-phosphate uridylyltransferase: yngB (SCAT_2195), gtaB (SCAT_5796).
  UDP-glucose => UDP-glucuronate. UDP-glucose + H2O + 2 NAD+ <=> UDP-glucuronate + 2 NADH + 2 H+ (R00286, EC 1.1.1.22). Catalysed by UDPglucose 6-dehydrogenase: rkpK (SCAT_2067).
  2-Oxo-3-hydroxy-4-phosphobutanoate <=> O-Phospho-4-hydroxy-L-threonine. O-Phospho-4-hydroxy-L-threonine + 2-Oxoglutarate <=> 2-Oxo-3-hydroxy-4-phosphobutanoate + L-Glutamate (R05085, EC 2.6.1.52). Catalysed by phosphoserine aminotransferase: serC (SCAT_2402).
  Pyridoxine phosphate => Pyridoxal phosphate. Pyridoxine phosphate + Oxygen <=> Hydrogen peroxide + Pyridoxal phosphate (R00278, EC 1.4.3.5). Catalysed by pyridoxamine 5'-phosphate oxidase: SCAT_0697, pdxH (SCAT_2399).
  (2S)-2-Phospholactate => (2S)-Lactyl-2-diphospho-5'-guanosine. (2S)-2-Phospholactate + GTP <=> (2S)-Lactyl-2-diphospho-5'-guanosine + Diphosphate (R09397, EC 2.7.7.68). Catalysed by 2-phospho-L-lactate/phosphoenolpyruvate guanylyltransferase: SCAT_4391.
  (2S)-Lactyl-2-diphospho-5'-guanosine + 7,8-Didemethyl-8-hydroxy-5-deazariboflavin => Coenzyme F420-0. 7,8-Didemethyl-8-hydroxy-5-deazariboflavin + (2S)-Lactyl-2-diphospho-5'-guanosine <=> Coenzyme F420-0 + GMP (R09398, EC 2.7.8.28). Catalysed by LPPG:FO 2-phospho-L-lactate transferase: cofD (SCAT_2043).
  D-Glyceraldehyde 3-phosphate => (5-Formylfuran-3-yl)methyl phosphate. (5-Formylfuran-3-yl)methyl phosphate + Orthophosphate + 2 H2O <=> 2 D-Glyceraldehyde 3-phosphate (R10935, EC 4.2.3.153). Catalysed by (5-formylfuran-3-yl)methyl phosphate synthase: SCAT_p0075.
  (2R)-O-Phospho-3-sulfolactate => (2R)-3-Sulfolactate. (2R)-O-Phospho-3-sulfolactate + H2O <=> (2R)-3-Sulfolactate + Orthophosphate (R05789, EC 3.1.3.71). Catalysed by 2-phosphosulfolactate phosphatase: SCAT_p0354.
  3-Aminopropanal => beta-Alanine. 3-Aminopropanal + NAD+ + H2O <=> beta-Alanine + NADH + H+ (R00904, EC 1.2.1.3). Catalysed by aldehyde dehydrogenase (NAD+): SCAT_0916, SCAT_1417, dhaS (SCAT_3804), yfmT (SCAT_5410), pcd (SCAT_5688), ALDH3A (SCAT_p0642).
  8-Amino-7-(carboxyamino)nonanoate => Dethiobiotin. 8-Amino-7-(carboxyamino)nonanoate + ATP <=> Dethiobiotin + ADP + Orthophosphate (R12934, EC 6.3.3.3). Catalysed by dethiobiotin synthetase: bioD.
  L-Glutamate => gamma-L-Glutamyl-L-cysteine. ATP + L-Glutamate + L-Cysteine <=> ADP + Orthophosphate + gamma-L-Glutamyl-L-cysteine (R00894, EC 6.3.2.2). Catalysed by glutamate---cysteine ligase: SCAT_4659.
  D-Ribose 5-phosphate + D-Glyceraldehyde 3-phosphate + L-Glutamine => Pyridoxal phosphate. D-Ribose 5-phosphate + D-Glyceraldehyde 3-phosphate + L-Glutamine <=> Pyridoxal phosphate + L-Glutamate + 3 H2O + Orthophosphate (R10089, EC 4.3.3.6). Catalysed by pyridoxal 5'-phosphate synthase pdxS subunit: pdxS (SCAT_5300); pyridoxal 5'-phosphate synthase pdxT subunit: pdxT (SCAT_5301).
  Chorismate => 4-Amino-4-deoxychorismate. Chorismate + L-Glutamine <=> 4-Amino-4-deoxychorismate + L-Glutamate (R01716, EC 2.6.1.85). Catalysed by para-aminobenzoate synthetase component II: pabA (SCAT_3092); para-aminobenzoate synthetase: pab (SCAT_1462), pab (SCAT_5490).
  Phylloquinone => Phylloquinol. Phylloquinone + NADH + H+ <=> Phylloquinol + NAD+ (R03816, EC 1.6.5.2). Catalysed by NAD(P)H dehydrogenase (quinone): wrbA (SCAT_4410), SCAT_p1496; NAD(P)H dehydrogenase (quinone): SCAT_p1247, ytfG (SCAT_p1630).
  Heme => Heme O. Heme + H2O + trans,trans-Farnesyl diphosphate <=> Heme O + Diphosphate (R07411, EC 2.5.1.141). Catalysed by heme o synthase: ctaB (SCAT_1095).
  Heme O => Heme A. Heme O + H2O + 2 Acceptor <=> Heme A + 2 Reduced acceptor (R07412, EC 1.17.99.9). Catalysed by heme a synthase: ctaA (SCAT_1091).
  GTP => 7,8-Dihydroneopterin 3'-triphosphate. GTP + H2O <=> 7,8-Dihydroneopterin 3'-triphosphate + Formate (R00424, EC 3.5.4.16). Catalysed by GTP cyclohydrolase IA: folE (SCAT_0570), folEA (SCAT_2652).
  7,8-Dihydroneopterin 3'-triphosphate => 6-Pyruvoyltetrahydropterin. 7,8-Dihydroneopterin 3'-triphosphate <=> 6-Pyruvoyltetrahydropterin + Triphosphate (R04286, EC 4.2.3.12). Catalysed by 6-pyruvoyltetrahydropterin/6-carboxytetrahydropterin synthase: SCAT_0572.
  4-Methyl-5-(2-phosphooxyethyl)thiazole + 4-Amino-5-hydroxymethyl-2-methylpyrimidine diphosphate => Thiamin monophosphate. 4-Amino-5-hydroxymethyl-2-methylpyrimidine diphosphate + 4-Methyl-5-(2-phosphooxyethyl)thiazole <=> Diphosphate + Thiamin monophosphate (R03223, EC 2.5.1.3). Catalysed by thiamine-phosphate pyrophosphorylase: thiE.
  Menaquinone => Menaquinol. Menaquinone + H+ + NADH <=> Menaquinol + NAD+ (R02964, EC 1.6.5.2). Catalysed by NAD(P)H dehydrogenase (quinone): wrbA, SCAT_p1496; NAD(P)H dehydrogenase (quinone): SCAT_p1247, ytfG.
  NAD+ => NADP+. ATP + NAD+ <=> ADP + NADP+ (R00104, EC 2.7.1.23). Catalysed by NAD+ kinase: ppnK (SCAT_0975).
  Tetrahydrofolate <=> THF-L-glutamate. ATP + Tetrahydrofolate + L-Glutamate <=> ADP + Orthophosphate + THF-L-glutamate (R00942, EC 6.3.2.17). Catalysed by dihydrofolate synthase / folylpolyglutamate synthase: SCAT_1736.
  4-Amino-5-hydroxymethyl-2-methylpyrimidine => 4-Amino-2-methyl-5-(phosphooxymethyl)pyrimidine. ATP + 4-Amino-5-hydroxymethyl-2-methylpyrimidine <=> ADP + 4-Amino-2-methyl-5-(phosphooxymethyl)pyrimidine (R03471, EC 2.7.1.49). Catalysed by hydroxymethylpyrimidine/phosphomethylpyrimidine kinase: thiD.
  Enzyme N6-(dihydrolipoyl)lysine <=> Enzyme N6-(lipoyl)lysine. Enzyme N6-(dihydrolipoyl)lysine + NAD+ <=> Enzyme N6-(lipoyl)lysine + NADH + H+ (R07618, EC 1.8.1.4). Catalysed by dihydrolipoyl dehydrogenase: lpd (SCAT_0117), lpdV (SCAT_1303).
  L-Methionine => S-Adenosyl-L-methionine. Orthophosphate + Diphosphate + S-Adenosyl-L-methionine <=> ATP + L-Methionine + H2O (R00177, EC 2.5.1.6). Catalysed by S-adenosylmethionine synthetase: metK (SCAT_3572), metK (SCAT_5348).
  Nicotinamide => Nicotinate. Nicotinamide + H2O <=> Nicotinate + Ammonia (R01268, EC 3.5.1.19). Catalysed by nicotinamidase/pyrazinamidase: SCAT_1949.
  Nicotinate => Nicotinate D-ribonucleotide. Nicotinate D-ribonucleotide + Diphosphate + ADP + Orthophosphate <=> Nicotinate + 5-Phospho-alpha-D-ribose 1-diphosphate + ATP + H2O + H+ (R01724, EC 6.3.4.21). Catalysed by nicotinate phosphoribosyltransferase: SCAT_1948.
  Cob(I)alamin => Cobamide coenzyme. ATP + Cob(I)alamin <=> Triphosphate + Cobamide coenzyme (R01492, EC 2.5.1.17). Catalysed by cob(I)alamin adenosyltransferase: SCAT_4201; cob(I)alamin adenosyltransferase: cobO.
  3-(4-Hydroxyphenyl)pyruvate => Homogentisate. 3-(4-Hydroxyphenyl)pyruvate + Oxygen <=> Homogentisate + CO2 (R02521, EC 1.13.11.27). Catalysed by 4-hydroxyphenylpyruvate dioxygenase: hpd (SCAT_1957).
  L-Cysteine => [Enzyme]-S-sulfanylcysteine. [Enzyme]-cysteine + L-Cysteine <=> [Enzyme]-S-sulfanylcysteine + L-Alanine (R07460, EC 2.8.1.7). Catalysed by cysteine desulfurase: SCAT_1282, iscSA (SCAT_4312).
  THF-polyglutamate <=> THF-polyglutamate. ATP + THF-polyglutamate(n) + L-Glutamate <=> ADP + Orthophosphate + THF-polyglutamate(n+1) (R04241, EC 6.3.2.17). Catalysed by dihydrofolate synthase / folylpolyglutamate synthase: SCAT_1736.

[Other genes on the map]
  SCAT_2646: 2-amino-4-hydroxy-6-hydroxymethyldihydropteridinepyrophosphokinase [K00950; EC 2.7.6.3]

[Modules complete in this genome]
  Adenine ribonucleotide biosynthesis, IMP => ADP,ATP (M00049)
  Pyrimidine ribonucleotide biosynthesis, UMP => UDP/UTP,CDP/CTP (M00052)
  NAD biosynthesis, aspartate => quinolinate => NAD (M00115)
  Coenzyme A biosynthesis, pantothenate => CoA (M00120)
  Cobalamin biosynthesis, cobyrinate a,c-diamide => cobalamin (M00122)
  Biotin biosynthesis, pimeloyl-ACP/CoA => biotin (M00123)
  Siroheme biosynthesis, glutamyl-tRNA => siroheme (M00846)
  Lipoic acid biosynthesis, plants and bacteria, octanoyl-ACP => dihydrolipoyl-E2/H (M00881)
  Heme biosynthesis, bacteria, glutamyl-tRNA => coproporphyrin III => heme (M00926)
  Pyridoxal phosphate biosynthesis, R5P + glyceraldehyde-3P + glutamine => pyridoxal-P (M00916)
  Menaquinone biosynthesis, futalosine pathway (M00930)
